Propanoate metabolism in Bifidobacterium longum subsp. longum JCM 1217
Subsystem of 565042.3 (emmamglass/ProbioticsAndWomensHealth), a genome-scale metabolic model of Bifidobacterium longum subsp. longum JCM 1217. It holds 5 reactions and 6 genes.
The model file names no subsystems; reactions are grouped by the subsystem or pathway that their identifiers have in BiGG, VMH, KEGG or MetaCyc, so a group may be only a fragment of its pathway.
Gene identifiers with a prefix, such as blo:BL0710, appear to be sequence matches in KEGG and can belong to other species.

reaction | equation | compartment | EC | gene rule | PMID
rxn00741_c: 2-Hydroxybutyrate:NAD+ oxidoreductase | 2-Hydroxybutyrate + NAD <=> 2-Oxobutyrate + NADH + H+ | cytosol | 1.1.1.27 | blo:BL0710 or blo:BL1308 | -
rxn35425_c: 2-Oxobutanoate formate lyase | CoA + 2-Oxobutyrate <=> Formate + Propionyl-CoA | cytosol | 2.3.1.-, 2.3.1.54 | blm:BLLJ_0668 | -
rxn28107_c: PTAALT-RXN | Propionyl-CoA + Phosphate <=> Propionyl phosphate + CoA | cytosol | 2.3.1.-, 2.3.1.222, 2.3.1.8 | blm:BLLJ_0644 | -
rxn28091_c: ATP:propanoate phosphotransferase | Propionate + ATP <=> ADP + Propionyl phosphate | cytosol | 2.7.2.1, 2.7.2.15 | blo:BL0969 | -
rxn01615_c: Propane-1,2-diol:NAD+ oxidoreductase | 1,2-Propanediol + NAD <=> L-Lactaldehyde + NADH + H+ | cytosol | 1.1.1.77 | blo:BL1673 | -